Inorganic Ion Transport and Metabolism in Peptoniphilus grossensis ph5
Subsystem of EMBL GEMs Peptoniphilus grossensis ph5, a genome-scale metabolic model of Peptoniphilus grossensis ph5. It holds 22 reactions and 9 genes.
The model file names no subsystems; reactions are grouped by the subsystem or pathway that their identifiers have in BiGG, VMH, KEGG or MetaCyc, so a group may be only a fragment of its pathway.

reaction | equation | compartment | EC | gene rule | PMID
Chloride transport out via proton antiport (2:1) (periplasm) | H+ [cytosol] + 2 Chloride [periplasm] → 2 Chloride [cytosol] + H+ [periplasm] | several | - | HGPG_RS05380 | -
Copper transport in via permease (no H+) | Cu2+ [periplasm] → Cu2+ [cytosol] | several | - | HGPG_RS07540 | -
Potassium transport in via proton symport (periplasm) | H+ [periplasm] + Potassium [periplasm] → H+ [cytosol] + Potassium [cytosol] | several | - | HGPG_RS01905 or trkA or (HGPG_RS06430 and trkA) | -
Magnesium (Mg+2) transport in/out via proton antiport (periplasm) | 2 H+ [cytosol] + Magnesium [periplasm] ⇌ Magnesium [cytosol] + 2 H+ [periplasm] | several | - | - | -
Magnesium (Mg+2) ABC transporter (ubtake, periplasm) | ATP [cytosol] + H2O [cytosol] + Magnesium [periplasm] → ADP [cytosol] + H+ [cytosol] + Magnesium [cytosol] + Phosphate [cytosol] | several | 3.6.3.2 | mgtE | -
Ammonia reversible transport (periplasm) | Ammonium [periplasm] ⇌ Ammonium [cytosol] | several | - | none (spontaneous) | -
Nitrite transport in via proton symport, reversible (periplasm) | H+ [periplasm] + Nitrite [periplasm] ⇌ H+ [cytosol] + Nitrite [cytosol] | several | - | HGPG_RS04765 | -
O2 transport via diffusion (periplasm) | O2 [periplasm] ⇌ O2 [cytosol] | several | - | none (spontaneous) | -
Cadmium (Cd+2) transport out via proton antiport (periplasm) | Cadmium [cytosol] + H+ [periplasm] → H+ [cytosol] + Cadmium [periplasm] | several | - | HGPG_RS06440 | -
Cadmium (+2) transport in via permease (no H+) | Cadmium [periplasm] → Cadmium [cytosol] | several | - | HGPG_RS07540 | -
Cobalt (Co+2) transport out via proton antiport (periplasm) | Co2+ [cytosol] + H+ [periplasm] → H+ [cytosol] + Co2+ [periplasm] | several | - | HGPG_RS06440 | -
Cobalt transport in via permease (no H+) | Co2+ [periplasm] → Co2+ [cytosol] | several | - | HGPG_RS07540 | -
Iron (II) transport in via proton symport (periplasm) | Fe2+ [periplasm] + H+ [periplasm] → Fe2+ [cytosol] + H+ [cytosol] | several | - | HGPG_RS06120 | -
Iron (Fe+2) transport out via proton antiport (periplasm) | Fe2+ [cytosol] + H+ [periplasm] → H+ [cytosol] + Fe2+ [periplasm] | several | - | HGPG_RS06440 | -
Iron (+2) transport in via permease (no H+) | Fe2+ [periplasm] → Fe2+ [cytosol] | several | - | HGPG_RS07540 | -
Ferroxidase | 4 Fe2+ + 4 H+ + O2 → 4 Fe3+ + 2 H2O | periplasm | 1.16.3.1 | - | -
Manganese (Mn+2) transport out via proton antiport (periplasm) | Mn2+ [cytosol] + H+ [periplasm] → H+ [cytosol] + Mn2+ [periplasm] | several | - | HGPG_RS06440 | -
Manganese transport in via permease (no H+) | Mn2+ [periplasm] → Mn2+ [cytosol] | several | - | HGPG_RS07540 | -
Nickle (Ni+2) transport out via proton antiport (periplasm) | Nickel [cytosol] + H+ [periplasm] → H+ [cytosol] + Nickel [periplasm] | several | - | HGPG_RS06440 | -
Nickel (+2) transport in via permease (no H+) | Nickel [periplasm] → Nickel [cytosol] | several | - | - | -
Zinc (Zn+2) transport out via proton antiport (periplasm) | Zinc [cytosol] + H+ [periplasm] → H+ [cytosol] + Zinc [periplasm] | several | - | HGPG_RS06440 | -
Zinc transport in via permease (no H+) | Zinc [periplasm] → Zinc [cytosol] | several | - | HGPG_RS07540 | -